One subsystem of AGORA 1.03 Bifidobacterium longum longum JDM301, a genome-scale metabolic model of Bifidobacterium longum longum JDM301: 112 reactions and 10 genes.

1. anteisopentadecanoyl-1-acylglycerol-3-phosphate O-acyltransferase
   1-anteisopentadecanoyl-sn-glycerol 3-phosphate (12-methyl-tetradecanoyl, anteiso-C15) + fa4coa,Anteiso-C15:0 CoA Anteisopentadecanoyl-CoA => CoA + H+ + 1,2-dianteisopentadecanoyl-sn-glycerol 3-phosphate (12-methyl-tetradecanoyl, anteiso-C15)  (cytosol)
   Genes: 759350.9.peg.300 or 759350.9.peg.1213

2. anteisopentadecanoyl-phosphatidate cytidylyltransferase
   CTP + H+ + 1,2-dianteisopentadecanoyl-sn-glycerol 3-phosphate (12-methyl-tetradecanoyl, anteiso-C15) => CDP-1,2-dianteisopentadecanoylglycerol (12-methyl-tetradecanoyl, anteiso-C15) + Diphosphate  (cytosol)
   Genes: 759350.9.peg.1129

3. anteisopentadecanoyl-CDPdiacylglycerolsn-glycerol-3-phosphate 3-phosphatidyltransferase
   CDP-1,2-dianteisopentadecanoylglycerol (12-methyl-tetradecanoyl, anteiso-C15) + Glycerol 3-phosphate => CMP + H+ + Phosphatidylglycerophosphate (12-methyl-tetradecanoyl, anteiso-C15)  (cytosol)
   Genes: 759350.9.peg.1054 or 759350.9.peg.1225

4. isotetradecanoyl-1-acylglycerol-3-phosphate O-acyltransferase
   1-isotetradecanoyl-sn-glycerol 3-phosphate (12-methyl-tridecanoyl, iso-C14) + fa1coa,Iso-C14:0 CoA Isotetradecanoyl-CoA => CoA + H+ + 1,2-diisotetradecanoyl-sn-glycerol 3-phosphate (12-methyl-tridecanoyl, iso-C14)  (cytosol)
   Genes: 759350.9.peg.300 or 759350.9.peg.1213

5. isotetradecanoyl-phosphatidate cytidylyltransferase
   CTP + H+ + 1,2-diisotetradecanoyl-sn-glycerol 3-phosphate (12-methyl-tridecanoyl, iso-C14) => CDP-1,2-diisotetradecanoylglycerol (12-methyl-tridecanoyl, iso-C14) + Diphosphate  (cytosol)
   Genes: 759350.9.peg.1129

6. isotetradecanoyl-CDPdiacylglycerolsn-glycerol-3-phosphate 3-phosphatidyltransferase
   CDP-1,2-diisotetradecanoylglycerol (12-methyl-tridecanoyl, iso-C14) + Glycerol 3-phosphate => CMP + H+ + Phosphatidylglycerophosphate (12-methyltridecanoyl, iso-C14)  (cytosol)
   Genes: 759350.9.peg.1054 or 759350.9.peg.1225

7. isopentadecanoyl-1-acylglycerol-3-phosphate O-acyltransferase
   1-isopentadecanoyl-sn-glycerol 3-phosphate (13-methyl-tetradecanoyl, iso-C15) + fa3coa,Iso-C15:0 CoA Isopentadecanoyl-CoA => CoA + H+ + 1,2-diisopentadecanoyl-sn-glycerol 3-phosphate (13-methyl-tetradecanoyl, iso-C15)  (cytosol)
   Genes: 759350.9.peg.300 or 759350.9.peg.1213

8. isopentadecanoyl-phosphatidate cytidylyltransferase
   CTP + H+ + 1,2-diisopentadecanoyl-sn-glycerol 3-phosphate (13-methyl-tetradecanoyl, iso-C15) => CDP-1,2-diisopentadecanoylglycerol (13-methyl-tetradecanoyl, iso-C15) + Diphosphate  (cytosol)
   Genes: 759350.9.peg.1129

9. isopentadecanoyl-CDPdiacylglycerolsn-glycerol-3-phosphate 3-phosphatidyltransferase
   CDP-1,2-diisopentadecanoylglycerol (13-methyl-tetradecanoyl, iso-C15) + Glycerol 3-phosphate => CMP + H+ + Phosphatidylglycerophosphate (13-methyltetradecanoyl, iso-C15)  (cytosol)
   Genes: 759350.9.peg.1054 or 759350.9.peg.1225

10. isohexadecanoyl-1-acylglycerol-3-phosphate O-acyltransferase
   1-isohexadecanoyl-sn-glycerol 3-phosphate (14-methyl-pentadecanoyl, iso-C16) + fa6coa,Iso-C16:0 CoA Isohexadecanoyl-CoA => CoA + H+ + 1,2-diisohexadecanoyl-sn-glycerol 3-phosphate (14-methyl-pentadecanoyl, iso-C16)  (cytosol)
   Genes: 759350.9.peg.300 or 759350.9.peg.1213

11. isohexadecanoyl-phosphatidate cytidylyltransferase
   CTP + H+ + 1,2-diisohexadecanoyl-sn-glycerol 3-phosphate (14-methyl-pentadecanoyl, iso-C16) => CDP-1,2-diisohexadecanoylglycerol (14-methyl-pentadecanoyl, iso-C16) + Diphosphate  (cytosol)
   Genes: 759350.9.peg.1129

12. isohexadecanoyl-CDPdiacylglycerolsn-glycerol-3-phosphate 3-phosphatidyltransferase
   CDP-1,2-diisohexadecanoylglycerol (14-methyl-pentadecanoyl, iso-C16) + Glycerol 3-phosphate => CMP + H+ + Phosphatidylglycerophosphate (14-methylpentadecanoyl, iso-C16)  (cytosol)
   Genes: 759350.9.peg.1054 or 759350.9.peg.1225

13. 1-tetradecanoyl-sn-glycerol 3-phosphate O-acyltransferase (n-C12:0), EC 2.3.1.51
   1-acyl-sn-glycerol 3-phosphate(2-) + Dodecanoyl-ACP (n-C12:0ACP) => acyl carrier protein + 1,2-didodecanoyl-sn-glycerol 3-phosphate  (cytosol)
   Genes: 759350.9.peg.300 or 759350.9.peg.1213

14. 2-methylbutanoyl-CoA[acyl-carrier-protein] transferase
   2-methylbutanoyl-CoA(4-) + acyl carrier protein <=> 2-methylbutanoyl-ACP,2-methylbutyryl-ACP + CoA  (cytosol)

15. 14-methyl-hexa-decanoyl-ACP[acyl-carrier-protein] transferase
   14-methyl-hexa-decanoyl-ACP + CoA <=> acyl carrier protein + fa12coa,Anteiso-C17:0 CoA Anteisoheptadecanoyl-CoA  (cytosol)

16. 15-methyl-hexa-decanoyl-ACP[acyl-carrier-protein] transferase
   15-methyl-hexa-decanoyl-ACP + CoA <=> acyl carrier protein + fa11coa, Iso-C17:0 CoA Isoheptadecanoyl-CoA  (cytosol)

17. 3-methylbutanoyl-CoA[acyl-carrier-protein] transferase
   acyl carrier protein + Isovaleryl-CoA <=> 3-methylbutanoyl-ACP,isovaleryl-ACP + CoA  (cytosol)

18. hexadecanoyl-ACP[acyl-carrier-protein] transferase
   CoA + Palmitoyl-ACP (n-C16:0ACP) <=> acyl carrier protein + Palmitoyl-CoA (n-C16:0CoA)  (cytosol)

19. stearyl-ACP[acyl-carrier-protein] transferase
   CoA + Octadecanoyl-ACP (n-C18:0ACP) <=> acyl carrier protein + Stearoyl-CoA (n-C18:0CoA)  (cytosol)

20. tetradecanoyl-ACP[acyl-carrier-protein] transferase
   CoA + Myristoyl-ACP (n-C14:0ACP) <=> acyl carrier protein + Tetradecanoyl-CoA (n-C14:0CoA)  (cytosol)

21. myristoyl-1-acylglycerol-3-phosphate O-acyltransferase
   1-tetradecanoyl-sn-glycerol 3-phosphate + Tetradecanoyl-CoA (n-C14:0CoA) => CoA + 1,2-ditetradecanoyl-sn-glycerol 3-phosphate  (cytosol)
   Genes: 759350.9.peg.300 or 759350.9.peg.1213

22. CDP-diacylglycerol synthetase (n-C14:0), EC 2.7.7.41
   CTP + H+ + 1,2-ditetradecanoyl-sn-glycerol 3-phosphate => CDP-1,2-ditetradecanoylglycerol + Diphosphate  (cytosol)
   Genes: 759350.9.peg.1129

23. Phosphatidylglycerol synthase (n-C14:0)
   CDP-1,2-ditetradecanoylglycerol + Glycerol 3-phosphate => CMP + H+ + Phosphatidylglycerophosphate (ditetradecanoyl, n-C14:0)  (cytosol)
   Genes: 759350.9.peg.1054 or 759350.9.peg.1225

24. stearoyl-1-acylglycerol-3-phosphate O-acyltransferase
   1-octadecanoyl-sn-glycerol 3-phosphate + Stearoyl-CoA (n-C18:0CoA) => CoA + 1,2-dioctadecanoyl-sn-glycerol 3-phosphate  (cytosol)
   Genes: 759350.9.peg.300 or 759350.9.peg.1213

25. CDP-diacylglycerol synthetase (n-C18:0), EC 2.7.7.41
   CTP + H+ + 1,2-dioctadecanoyl-sn-glycerol 3-phosphate => CDP-1,2-dioctadecanoylglycerol + Diphosphate  (cytosol)
   Genes: 759350.9.peg.1129

26. Phosphatidylglycerol synthase (n-C18:0), EC 2.7.8.5
   CDP-1,2-dioctadecanoylglycerol + Glycerol 3-phosphate => CMP + H+ + Phosphatidylglycerophosphate (dioctadecanoyl, n-C18:0)  (cytosol)
   Genes: 759350.9.peg.1054 or 759350.9.peg.1225

27. phosphatidylglycerol phosphate phosphatase (n-C18:0), EC 3.1.3.27
   H2O + Phosphatidylglycerophosphate (dioctadecanoyl, n-C18:0) => Phosphatidylglycerol (dioctadecanoyl, n-C18:0) + phosphate  (cytosol)

28. stearoyl-cardiolipin synthase
   2 Phosphatidylglycerol (dioctadecanoyl, n-C18:0) <=> cardiolipin (tetraoctadecanoyl, n-C18:0) + Glycerol  (cytosol)

29. anteisoheptadecanoyl-cardiolipin synthase
   2 Phosphatidylglycerol (14-methyl-hexadecanoyl, anteiso-C17) <=> cardiolipin (14-methyl-hexadecanoyl, anteiso-C17) + Glycerol  (cytosol)

30. isoheptadecanoyl-cardiolipin synthase
   2 Phosphatidylglycerol (15-methyl-hexadecanoyl, iso-C17) <=> cardiolipin (15-methyl-hexadecanoyl, iso-C17) + Glycerol  (cytosol)

31. Phosphatidylserine syntase (n-C18:0), EC 2.7.8.8
   CDP-1,2-dioctadecanoylglycerol + L-serine => CMP + H+ + phosphatidylserine (dioctadecanoyl, n-C18:0)  (cytosol)

32. Phosphatidylserine decarboxylase (n-C18:0), EC 4.1.1.65
   H+ + phosphatidylserine (dioctadecanoyl, n-C18:0) => CO2 + phosphatidylethanolamine (dioctadecanoyl, n-C18:0)  (cytosol)

33. palmitoyl-1-acylglycerol-3-phosphate O-acyltransferase
   1-hexadecanoyl-sn-glycerol 3-phosphate + Palmitoyl-CoA (n-C16:0CoA) => CoA + 1,2-dihexadecanoyl-sn-glycerol 3-phosphate  (cytosol)
   Genes: 759350.9.peg.300 or 759350.9.peg.1213

34. CDP-diacylglycerol synthetase (n-C16:0), EC 2.7.7.41
   CTP + H+ + 1,2-dihexadecanoyl-sn-glycerol 3-phosphate => CDP-1,2-dihexadecanoylglycerol + Diphosphate  (cytosol)
   Genes: 759350.9.peg.1129

35. Phosphatidylglycerol synthase (n-C16:0), EC 2.7.8.5
   CDP-1,2-dihexadecanoylglycerol + Glycerol 3-phosphate => CMP + H+ + Phosphatidylglycerophosphate (dihexadecanoyl, n-C16:0)  (cytosol)
   Genes: 759350.9.peg.1054 or 759350.9.peg.1225

36. isoheptadecanoyl-1-acylglycerol-3-phosphate O-acyltransferase
   1-isoheptadecanoyl-sn-glycerol 3-phosphate (15-methyl-hexadecanoyl, iso-C17) + fa11coa, Iso-C17:0 CoA Isoheptadecanoyl-CoA => CoA + 1,2-diisoheptadecanoyl-sn-glycerol 3-phosphate (15-methyl-hexadecanoyl, iso-C17)  (cytosol)
   Genes: 759350.9.peg.300 or 759350.9.peg.1213

37. isoheptadecanoyl-phosphatidate cytidylyltransferase
   CTP + H+ + 1,2-diisoheptadecanoyl-sn-glycerol 3-phosphate (15-methyl-hexadecanoyl, iso-C17) => CDP-1,2-diisoheptadecanoylglycerol (15-methyl-hexadecanoyl, iso-C17) + Diphosphate  (cytosol)
   Genes: 759350.9.peg.1129

38. isoheptadecanoyl-CDPdiacylglycerolsn-glycerol-3-phosphate 3-phosphatidyltransferase
   CDP-1,2-diisoheptadecanoylglycerol (15-methyl-hexadecanoyl, iso-C17) + Glycerol 3-phosphate => CMP + H+ + Phosphatidylglycerophosphate (15-methyl-hexadecanoyl, iso-C17)  (cytosol)
   Genes: 759350.9.peg.1054 or 759350.9.peg.1225

39. isoheptadecanoyl-Phosphatidylglycerophosphate phosphohydrolase
   H2O + Phosphatidylglycerophosphate (15-methyl-hexadecanoyl, iso-C17) => Phosphatidylglycerol (15-methyl-hexadecanoyl, iso-C17) + phosphate  (cytosol)

40. isoheptadecanoyl-CDPdiacylglycerol-serine O-phosphatidyltransferase
   CDP-1,2-diisoheptadecanoylglycerol (15-methyl-hexadecanoyl, iso-C17) + L-serine => CMP + H+ + Phosphatidylserine (15-methyl-hexadecanoyl, iso-C17)  (cytosol)

41. isoheptadecanoyl-phosphatidylserine decarboxylase
   H+ + Phosphatidylserine (15-methyl-hexadecanoyl, iso-C17) => CO2 + Phosphatidylethanolamine (15-methyl-hexadecanoyl, iso-C17)  (cytosol)

42. isoheptadecanoyl-glycerol-3-phosphate O-acyltransferase
   Glycerol 3-phosphate + fa11coa, Iso-C17:0 CoA Isoheptadecanoyl-CoA => 1-isoheptadecanoyl-sn-glycerol 3-phosphate (15-methyl-hexadecanoyl, iso-C17) + CoA  (cytosol)

43. anteisoheptadecanoyl-1-acylglycerol-3-phosphate O-acyltransferase
   1-anteisoheptadecanoyl-sn-glycerol 3-phosphate (14-methyl-hexadecanoyl, anteiso-C17) + fa12coa,Anteiso-C17:0 CoA Anteisoheptadecanoyl-CoA => CoA + 1,2-dianteisoheptadecanoyl-sn-glycerol 3-phosphate (14-methyl-hexadecanoyl, anteiso-C17)  (cytosol)
   Genes: 759350.9.peg.300 or 759350.9.peg.1213

44. anteisoheptadecanoyl-phosphatidate cytidylyltransferase
   CTP + H+ + 1,2-dianteisoheptadecanoyl-sn-glycerol 3-phosphate (14-methyl-hexadecanoyl, anteiso-C17) => CDP-1,2-dianteisoheptadecanoylglycerol (14-methyl-hexadecanoyl, anteiso-C17) + Diphosphate  (cytosol)
   Genes: 759350.9.peg.1129

45. anteisoheptadecanoyl-CDPdiacylglycerolsn-glycerol-3-phosphate 3-phosphatidyltransferase
   CDP-1,2-dianteisoheptadecanoylglycerol (14-methyl-hexadecanoyl, anteiso-C17) + Glycerol 3-phosphate => CMP + H+ + Phosphatidylglycerophosphate (14-methyl-hexadecanoyl, anteiso-C17)  (cytosol)
   Genes: 759350.9.peg.1054 or 759350.9.peg.1225

46. anteisoheptadecanoyl-Phosphatidylglycerophosphate phosphohydrolase
   H2O + Phosphatidylglycerophosphate (14-methyl-hexadecanoyl, anteiso-C17) => Phosphatidylglycerol (14-methyl-hexadecanoyl, anteiso-C17) + phosphate  (cytosol)

47. anteisoheptadecanoyl-CDPdiacylglycerol-serine O-phosphatidyltransferase
   CDP-1,2-dianteisoheptadecanoylglycerol (14-methyl-hexadecanoyl, anteiso-C17) + L-serine => CMP + H+ + Phosphatidylserine (14-methyl-hexadecanoyl, anteiso-C17)  (cytosol)

48. anteisoheptadecanoyl-phosphatidylserine decarboxylase
   H+ + Phosphatidylserine (14-methyl-hexadecanoyl, anteiso-C17) => CO2 + Phosphatidylethanolamine (14-methyl-hexadecanoyl, anteiso-C17)  (cytosol)

49. anteisoheptadecanoyl-glycerol-3-phosphate O-acyltransferase
   fa12coa,Anteiso-C17:0 CoA Anteisoheptadecanoyl-CoA + Glycerol 3-phosphate => 1-anteisoheptadecanoyl-sn-glycerol 3-phosphate (14-methyl-hexadecanoyl, anteiso-C17) + CoA  (cytosol)

50. CDP-diacylglycerol synthetase (n-C12:0), EC 2.7.7.41
   CTP + H+ + 1,2-didodecanoyl-sn-glycerol 3-phosphate => CDP-1,2-didodecanoylglycerol + Diphosphate  (cytosol)
   Genes: 759350.9.peg.1129

51. Phosphatidylglycerol synthase (n-C12:0), EC 2.7.8.5
   CDP-1,2-didodecanoylglycerol + Glycerol 3-phosphate => CMP + H+ + Phosphatidylglycerophosphate (didodecanoyl, n-C12:0)  (cytosol)
   Genes: 759350.9.peg.1054 or 759350.9.peg.1225

52. 1-tetradecanoyl-sn-glycerol 3-phosphate O-acyltransferase (n-C14:0), EC 2.3.1.51
   1-tetradecanoyl-sn-glycerol 3-phosphate + Myristoyl-ACP (n-C14:0ACP) => acyl carrier protein + 1,2-ditetradecanoyl-sn-glycerol 3-phosphate  (cytosol)
   Genes: 759350.9.peg.300 or 759350.9.peg.1213

53. 1-tetradec-7-enoyl-sn-glycerol 3-phosphate O-acyltransferase (n-C14:1), EC 2.3.1.51
   1-tetradec-7-enoyl-sn-glycerol 3-phosphate + cis-tetradec-7-enoyl-[acyl-carrier protein] (n-C14:1) => acyl carrier protein + 1,2-ditetradec-7-enoyl-sn-glycerol 3-phosphate  (cytosol)
   Genes: 759350.9.peg.300 or 759350.9.peg.1213

54. CDP-diacylglycerol synthetase (n-C14:1), EC 2.7.7.41
   CTP + H+ + 1,2-ditetradec-7-enoyl-sn-glycerol 3-phosphate => CDP-1,2-ditetradec-7-enoylglycerol + Diphosphate  (cytosol)
   Genes: 759350.9.peg.1129

55. Phosphatidylglycerol synthase (n-C14:1)
   CDP-1,2-ditetradec-7-enoylglycerol + Glycerol 3-phosphate => CMP + H+ + Phosphatidylglycerophosphate (ditetradec-7-enoyl, n-C14:1)  (cytosol)
   Genes: 759350.9.peg.1054 or 759350.9.peg.1225

56. 1-hexadecanoyl-sn-glycerol 3-phosphate O-acyltransferase (n-C16:0), EC 2.3.1.51
   1-hexadecanoyl-sn-glycerol 3-phosphate + Palmitoyl-ACP (n-C16:0ACP) => acyl carrier protein + 1,2-dihexadecanoyl-sn-glycerol 3-phosphate  (cytosol)
   Genes: 759350.9.peg.300 or 759350.9.peg.1213

57. 1-hexadec-7-enoyl-sn-glycerol 3-phosphate O-acyltransferase (n-C16:1), EC 2.3.1.51
   1-hexadec-9-enoyl-sn-glycerol 3-phosphate + cis-hexadec-9-enoyl-[acyl-carrier protein] (n-C16:1) => acyl carrier protein + 1,2-dihexadec-9-enoyl-sn-glycerol 3-phosphate  (cytosol)
   Genes: 759350.9.peg.300 or 759350.9.peg.1213

58. CDP-diacylglycerol synthetase (n-C16:1), EC 2.7.7.41
   CTP + H+ + 1,2-dihexadec-9-enoyl-sn-glycerol 3-phosphate => CDP-1,2-dihexadec-9-enoylglycerol + Diphosphate  (cytosol)
   Genes: 759350.9.peg.1129

59. Phosphatidylglycerol synthase (n-C16:1), EC 2.7.8.5
   CDP-1,2-dihexadec-9-enoylglycerol + Glycerol 3-phosphate => CMP + H+ + Phosphatidylglycerophosphate (dihexadec-9-enoyl, n-C16:1)  (cytosol)
   Genes: 759350.9.peg.1054 or 759350.9.peg.1225

60. 1-octadec-7-enoyl-sn-glycerol 3-phosphate O-acyltransferase (n-C18:1), EC 2.3.1.51
   1-octadec-11-enoyl-sn-glycerol 3-phosphate + cis-octadec-11-enoyl-[acyl-carrier protein] (n-C18:1) => acyl carrier protein + 1,2-dioctadec-11-enoyl-sn-glycerol 3-phosphate  (cytosol)
   Genes: 759350.9.peg.300 or 759350.9.peg.1213

61. CDP-diacylglycerol synthetase (n-C18:1), EC 2.7.7.41
   CTP + H+ + 1,2-dioctadec-11-enoyl-sn-glycerol 3-phosphate => CDP-1,2-dioctadec-11-enoylglycerol + Diphosphate  (cytosol)
   Genes: 759350.9.peg.1129

62. Phosphatidylglycerol synthase (n-C18:1), EC 2.7.8.5
   CDP-1,2-dioctadec-11-enoylglycerol + Glycerol 3-phosphate => CMP + H+ + Phosphatidylglycerophosphate (dioctadec-11-enoyl, n-C18:1)  (cytosol)
   Genes: 759350.9.peg.1054 or 759350.9.peg.1225

63. Glycerophosphodiester Phosphodiesterase (Glycerophosphocholine), EC 3.1.4.2, 3.1.4.46
   sn-Glycero-3-phosphocholine + H2O => Choline + Glycerol 3-phosphate + H+  (cytosol)
   Genes: 759350.9.peg.1912 or 759350.9.peg.631

64. glycerol-3-phosphate acyltransferase (C18:0), EC 2.3.1.15
   Glycerol 3-phosphate + Octadecanoyl-ACP (n-C18:0ACP) => 1-octadecanoyl-sn-glycerol 3-phosphate + acyl carrier protein  (cytosol)

65. 1-octadecanoyl-sn-glycerol 3-phosphate O-acyltransferase (n-C18:0), EC 2.3.1.51
   1-octadecanoyl-sn-glycerol 3-phosphate + Octadecanoyl-ACP (n-C18:0ACP) => acyl carrier protein + 1,2-dioctadecanoyl-sn-glycerol 3-phosphate  (cytosol)
   Genes: 759350.9.peg.300 or 759350.9.peg.1213

66. Lysophospholipase L1 (2-acylglycerophosphotidate, n-C18:0)
   1-octadecanoyl-sn-glycerol 3-phosphate + H2O => Glycerol 3-phosphate + H+ + octadecanoate (n-C18:0)  (cytosol)
   Genes: 759350.9.peg.61

67. Glycerol-3-Phosphate Dehydrogenase (NAD), EC 1.1.1.8, 1.1.1.94
   Glycerol 3-phosphate + NAD+ <=> Dihydroxyacetone phosphate + H+ + NADH  (cytosol)
   Genes: 759350.9.peg.301

68. Alkaline Phosphatase, EC 3.1.3, 3.1.3.1, 3.1.3.2
   Dihydroxyacetone phosphate + H2O => glycerone + phosphate  (cytosol)
   Genes: 759350.9.peg.128

69. glycerol-3-phosphate dehydrogenase (NADP), EC 1.1.1.94
   Glycerol 3-phosphate + NADP+ <=> Dihydroxyacetone phosphate + H+ + NADPH  (cytosol)
   Genes: 759350.9.peg.301

70. Lysophospholipase L1 (2-acylglycerophosphotidate, n-C12:0)
   1-acyl-sn-glycerol 3-phosphate(2-) + H2O => laurate + Glycerol 3-phosphate + H+  (cytosol)
   Genes: 759350.9.peg.61

71. Lysophospholipase L1 (2-acylglycerophosphotidate, n-C14:0)
   1-tetradecanoyl-sn-glycerol 3-phosphate + H2O => Glycerol 3-phosphate + H+ + tetradecanoate (n-C14:0)  (cytosol)
   Genes: 759350.9.peg.61

72. Lysophospholipase L1 (2-acylglycerophosphotidate, n-C14:1)
   1-tetradec-7-enoyl-sn-glycerol 3-phosphate + H2O => Glycerol 3-phosphate + H+ + tetradecenoate (n-C14:1)  (cytosol)
   Genes: 759350.9.peg.61

73. Lysophospholipase L1 (2-acylglycerophosphotidate, n-C16:0)
   1-hexadecanoyl-sn-glycerol 3-phosphate + H2O => Glycerol 3-phosphate + H+ + Hexadecanoate (n-C16:0)  (cytosol)
   Genes: 759350.9.peg.61

74. Lysophospholipase L1 (2-acylglycerophosphotidate, n-C16:1)
   1-hexadec-9-enoyl-sn-glycerol 3-phosphate + H2O => Glycerol 3-phosphate + H+ + Hexadecenoate (n-C16:1)  (cytosol)
   Genes: 759350.9.peg.61

75. Lysophospholipase L1 (2-acylglycerophosphotidate, n-C18:1)
   1-octadec-11-enoyl-sn-glycerol 3-phosphate + H2O => Glycerol 3-phosphate + H+ + octadecenoate (n-C18:1)  (cytosol)
   Genes: 759350.9.peg.61

76. Lysophospholipase L1 (2-acylglycerophosphoethanolamine, n-C12:0)
   1-Acyl-sn-glycero-3-phosphoethanolamine (n-C12:0) + H2O => laurate + sn-Glycero-3-phosphoethanolamine + H+  (cytosol)
   Genes: 759350.9.peg.61

77. Glycerophosphodiester phosphodiesterase (Glycerophosphoethanolamine), EC 3.1.4.2, 3.1.4.46
   sn-Glycero-3-phosphoethanolamine + H2O => Ethanolamine + Glycerol 3-phosphate + H+  (cytosol)
   Genes: 759350.9.peg.1912 or 759350.9.peg.631

78. Lysophospholipase L1 (2-acylglycerophosphoethanolamine, n-C14:0)
   1-Acyl-sn-glycero-3-phosphoethanolamine (n-C14:0) + H2O => sn-Glycero-3-phosphoethanolamine + H+ + tetradecanoate (n-C14:0)  (cytosol)
   Genes: 759350.9.peg.61

79. Lysophospholipase L1 (2-acylglycerophosphoethanolamine, n-C14:1)
   1-Acyl-sn-glycero-3-phosphoethanolamine (n-C14:1) + H2O => sn-Glycero-3-phosphoethanolamine + H+ + tetradecenoate (n-C14:1)  (cytosol)
   Genes: 759350.9.peg.61

80. Lysophospholipase L1 (2-acylglycerophosphoethanolamine, n-C16:0)
   1-Acyl-sn-glycero-3-phosphoethanolamine (n-C16:0) + H2O => sn-Glycero-3-phosphoethanolamine + H+ + Hexadecanoate (n-C16:0)  (cytosol)
   Genes: 759350.9.peg.61

81. Lysophospholipase L1 (2-acylglycerophosphoethanolamine, n-C16:1)
   1-Acyl-sn-glycero-3-phosphoethanolamine (n-C16:1) + H2O => sn-Glycero-3-phosphoethanolamine + H+ + Hexadecenoate (n-C16:1)  (cytosol)
   Genes: 759350.9.peg.61

82. Lysophospholipase L1 (2-acylglycerophosphoethanolamine, n-C18:0)
   1-Acyl-sn-glycero-3-phosphoethanolamine (n-C18:0) + H2O => sn-Glycero-3-phosphoethanolamine + H+ + octadecanoate (n-C18:0)  (cytosol)
   Genes: 759350.9.peg.61

83. Lysophospholipase L1 (2-acylglycerophosphoethanolamine, n-C18:1)
   1-Acyl-sn-glycero-3-phosphoethanolamine (n-C18:1) + H2O => sn-Glycero-3-phosphoethanolamine + H+ + octadecenoate (n-C18:1)  (cytosol)
   Genes: 759350.9.peg.61

84. Lysophospholipase L1 (2-acylglycerophosphoglycerol, n-C12:0)
   1-Acyl-sn-glycero-3-phosphoglycerol (n-C12:0) + H2O => laurate + Glycerophosphoglycerol + H+  (cytosol)
   Genes: 759350.9.peg.61

85. Glycerophosphodiester phosphodiesterase (Glycerophosphoglycerol), EC 3.1.4.46
   Glycerophosphoglycerol + H2O => Glycerol 3-phosphate + Glycerol + H+  (cytosol)
   Genes: 759350.9.peg.1912 or 759350.9.peg.631

86. Lysophospholipase L1 (2-acylglycerophosphoglycerol, n-C14:0)
   1-Acyl-sn-glycero-3-phosphoglycerol (n-C14:0) + H2O => Glycerophosphoglycerol + H+ + tetradecanoate (n-C14:0)  (cytosol)
   Genes: 759350.9.peg.61

87. Lysophospholipase L1 (2-acylglycerophosphoglycerol, n-C14:1)
   1-Acyl-sn-glycero-3-phosphoglycerol (n-C14:1) + H2O => Glycerophosphoglycerol + H+ + tetradecenoate (n-C14:1)  (cytosol)
   Genes: 759350.9.peg.61

88. Lysophospholipase L1 (2-acylglycerophosphoglycerol, n-C16:0)
   1-Acyl-sn-glycero-3-phosphoglycerol (n-C16:0) + H2O => Glycerophosphoglycerol + H+ + Hexadecanoate (n-C16:0)  (cytosol)
   Genes: 759350.9.peg.61

89. Lysophospholipase L1 (2-acylglycerophosphoglycerol, n-C16:1)
   1-Acyl-sn-glycero-3-phosphoglycerol (n-C16:1) + H2O => Glycerophosphoglycerol + H+ + Hexadecenoate (n-C16:1)  (cytosol)
   Genes: 759350.9.peg.61

90. Lysophospholipase L1 (2-acylglycerophosphoglycerol, n-C18:0)
   1-Acyl-sn-glycero-3-phosphoglycerol (n-C18:0) + H2O => Glycerophosphoglycerol + H+ + octadecanoate (n-C18:0)  (cytosol)
   Genes: 759350.9.peg.61

91. Lysophospholipase L1 (2-acylglycerophosphoglycerol, n-C18:1)
   1-Acyl-sn-glycero-3-phosphoglycerol (n-C18:1) + H2O => Glycerophosphoglycerol + H+ + octadecenoate (n-C18:1)  (cytosol)
   Genes: 759350.9.peg.61

92. Lysophospholipase L2 (2-acylglycerophosphotidate, n-C12:0), EC 3.1.1.5
   2-dodecanoyl-sn-glycerol 3-phosphate + H2O => laurate + Glycerol 3-phosphate + 2 H+  (cytosol)
   Genes: 759350.9.peg.61

93. Lysophospholipase L2 (2-acylglycerophosphotidate, n-C14:0), EC 3.1.1.5
   2-tetradecanoyl-sn-glycerol 3-phosphate + H2O => Glycerol 3-phosphate + 2 H+ + tetradecanoate (n-C14:0)  (cytosol)
   Genes: 759350.9.peg.61

94. Lysophospholipase L2 (2-acylglycerophosphotidate, n-C14:1), EC 3.1.1.5
   2-tetradec-7-enoyl-sn-glycerol 3-phosphate + H2O => Glycerol 3-phosphate + 2 H+ + tetradecenoate (n-C14:1)  (cytosol)
   Genes: 759350.9.peg.61

95. Lysophospholipase L2 (2-acylglycerophosphotidate, n-C16:0), EC 3.1.1.5
   2-hexadecanoyl-sn-glycerol 3-phosphate + H2O => Glycerol 3-phosphate + 2 H+ + Hexadecanoate (n-C16:0)  (cytosol)
   Genes: 759350.9.peg.61

96. Lysophospholipase L2 (2-acylglycerophosphotidate, n-C16:1)
   2-hexadec-9-enoyl-sn-glycerol 3-phosphate + H2O => Glycerol 3-phosphate + 2 H+ + Hexadecenoate (n-C16:1)  (cytosol)
   Genes: 759350.9.peg.61

97. Lysophospholipase L2 (2-acylglycerophosphotidate, n-C18:0), EC 3.1.1.5
   2-octadecanoyl-sn-glycerol 3-phosphate + H2O => Glycerol 3-phosphate + 2 H+ + octadecanoate (n-C18:0)  (cytosol)
   Genes: 759350.9.peg.61

98. Lysophospholipase L2 (2-acylglycerophosphotidate, n-C18:1)
   2-octadec-11-enoyl-sn-glycerol 3-phosphate + H2O => Glycerol 3-phosphate + 2 H+ + octadecenoate (n-C18:1)  (cytosol)
   Genes: 759350.9.peg.61

99. Lysophospholipase L2 (2-acylglycerophosphoethanolamine, n-C12:0)
   2-Acyl-sn-glycero-3-phosphoethanolamine (n-C12:0) + H2O => laurate + sn-Glycero-3-phosphoethanolamine + H+  (cytosol)
   Genes: 759350.9.peg.61

100. Lysophospholipase L2 (2-acylglycerophosphoethanolamine, n-C14:0)
   2-Acyl-sn-glycero-3-phosphoethanolamine (n-C14:0) + H2O => sn-Glycero-3-phosphoethanolamine + H+ + tetradecanoate (n-C14:0)  (cytosol)
   Genes: 759350.9.peg.61

101. Lysophospholipase L2 (2-acylglycerophosphoethanolamine, n-C14:1)
   2-Acyl-sn-glycero-3-phosphoethanolamine (n-C14:1) + H2O => sn-Glycero-3-phosphoethanolamine + H+ + tetradecenoate (n-C14:1)  (cytosol)
   Genes: 759350.9.peg.61

102. Lysophospholipase L2 (2-acylglycerophosphoethanolamine, n-C16:0), EC 3.1.1.5
   2-Acyl-sn-glycero-3-phosphoethanolamine (n-C16:0) + H2O => sn-Glycero-3-phosphoethanolamine + H+ + Hexadecanoate (n-C16:0)  (cytosol)
   Genes: 759350.9.peg.61

103. Lysophospholipase L2 (2-acylglycerophosphoethanolamine, n-C16:1)
   2-Acyl-sn-glycero-3-phosphoethanolamine (n-C16:1) + H2O => sn-Glycero-3-phosphoethanolamine + H+ + Hexadecenoate (n-C16:1)  (cytosol)
   Genes: 759350.9.peg.61

104. Lysophospholipase L2 (2-acylglycerophosphoethanolamine, n-C18:0), EC 3.1.1.5
   2-Acyl-sn-glycero-3-phosphoethanolamine (n-C18:0) + H2O => sn-Glycero-3-phosphoethanolamine + H+ + octadecanoate (n-C18:0)  (cytosol)
   Genes: 759350.9.peg.61

105. Lysophospholipase L2 (2-acylglycerophosphoethanolamine, n-C18:1)
   2-Acyl-sn-glycero-3-phosphoethanolamine (n-C18:1) + H2O => sn-Glycero-3-phosphoethanolamine + H+ + octadecenoate (n-C18:1)  (cytosol)
   Genes: 759350.9.peg.61

106. Lysophospholipase L2 (2-acylglycerophosphoglycerol, n-C12:0)
   2-Acyl-sn-glycero-3-phosphoglycerol (n-C12:0) + H2O => laurate + Glycerophosphoglycerol + H+  (cytosol)
   Genes: 759350.9.peg.61

107. Lysophospholipase L2 (2-acylglycerophosphoglycerol, n-C14:0)
   2-Acyl-sn-glycero-3-phosphoglycerol (n-C14:0) + H2O => Glycerophosphoglycerol + H+ + tetradecanoate (n-C14:0)  (cytosol)
   Genes: 759350.9.peg.61

108. Lysophospholipase L2 (2-acylglycerophosphoglycerol, n-C14:1)
   2-Acyl-sn-glycero-3-phosphoglycerol (n-C14:1) + H2O => Glycerophosphoglycerol + H+ + tetradecenoate (n-C14:1)  (cytosol)
   Genes: 759350.9.peg.61

109. Lysophospholipase L2 (2-acylglycerophosphoglycerol, n-C16:0)
   2-Acyl-sn-glycero-3-phosphoglycerol (n-C16:0) + H2O => Glycerophosphoglycerol + H+ + Hexadecanoate (n-C16:0)  (cytosol)
   Genes: 759350.9.peg.61

110. Lysophospholipase L2 (2-acylglycerophosphoglycerol, n-C16:1)
   2-Acyl-sn-glycero-3-phosphoglycerol (n-C16:1) + H2O => Glycerophosphoglycerol + H+ + Hexadecenoate (n-C16:1)  (cytosol)
   Genes: 759350.9.peg.61

111. Lysophospholipase L2 (2-acylglycerophosphoglycerol, n-C18:0)
   2-Acyl-sn-glycero-3-phosphoglycerol (n-C18:0) + H2O => Glycerophosphoglycerol + H+ + octadecanoate (n-C18:0)  (cytosol)
   Genes: 759350.9.peg.61

112. Lysophospholipase L2 (2-acylglycerophosphoglycerol, n-C18:1)
   2-Acyl-sn-glycero-3-phosphoglycerol (n-C18:1) + H2O => Glycerophosphoglycerol + H+ + octadecenoate (n-C18:1)  (cytosol)
   Genes: 759350.9.peg.61

Subsystem: Glycerophospholipid metabolism